Nitrogen metabolism in an organism or community that the file does not name
Subsystem of SRR9205872.asm1 (Gibbons-Lab/2021_microbiome_course_data), a genome-scale metabolic model of an organism or community that the file does not name. It holds 8 reactions and 7 genes.
The model file names no subsystems; reactions are grouped by the subsystem or pathway that their identifiers have in BiGG, VMH, KEGG or MetaCyc, so a group may be only a fragment of its pathway.

- Agmatine + H2O => N-Carbamoylputrescine + Ammonium in the cytosol. Agmatine deaminase (EC 3.5.3.12), encoded by k141_1143_46.
- N-Carbamoylputrescine + 2 H2O + H+ => Bicarbonate + Ammonium + Putrescine in the cytosol. N-carbamoylputrescine amidohydrolase, encoded by k141_1143_44.
- Allantoin + H2O => Allantoate + H+ in the cytosol. Allantoinase (EC 3.5.2.5), encoded by k141_281_51.
- L-Glutamate + H2O + NAD+ <=> 2-Oxoglutarate + 2 H+ + NADH + Ammonia in the cytosol. Glutamate dehydrogenase (NAD) (EC 1.4.1.2, 1.4.1.3, 1.4.1.4), encoded by k141_1517_14.
- CO2 + 5,10-Methylenetetrahydrofolate + NADH + Ammonium => Glycine + NAD+ + 5,6,7,8-Tetrahydrofolate in the cytosol. Glycine cleavage system, cytosol (EC 1.4.4.2, 1.8.1.4, 2.1.2.10), encoded by k141_202_4.
- CO2 + H2O <=> Carbonic acid in the cytosol. Carboxylic acid dissociation, encoded by k141_1041_2.
- H+ + NADH + 2 Nitric oxide => H2O + Nitrous oxide + NAD+ in the cytosol. NADH:flavorubredoxin oxidoreductase (EC 1.7.1.14), encoded by k141_719_26.
- H2O + 2 H+ + (-)-Ureidoglycolate => CO2 + Glyoxylate + 2 Ammonium in the cytosol. Ureidoglycolate hydrolase (EC 3.5.1.116, 3.5.3.19), no gene assigned.